One subsystem of 56425.4 (emmamglass/ProbioticsAndWomensHealth), a genome-scale metabolic model of Mycobacterium bohemicum: 5 reactions and 9 genes.
The model file names no subsystems; reactions are grouped by the subsystem or pathway that their identifiers have in BiGG, VMH, KEGG or MetaCyc, so a group may be only a fragment of its pathway.
Identifiers like ade:Adeh_2140 are KEGG genes, often of other species, which seem to stand in for this genome's matching genes.

1. 3-Hydroxybutanoate:Nad+ Oxidoreductase, Glyoxysome, EC 1.1.1.30
   (R)-3-Hydroxybutanoate + NAD ⇌ NADH + H+ + Acetoacetate  (cytosol)
   Genes: ade:Adeh_2140

2. Acetoacetate Carboxy-Lyase (Acetone-Forming), EC 4.1.1.4
   Acetoacetate + H+ → Acetone + CO2  (cytosol)
   Genes: mid:MIP_05085 or acy:Anacy_5651

3. Succinyl-Coa:Acetoacetate Coa-Transferase, EC 2.8.3.5
   Acetoacetate + Succinyl-CoA ⇌ Succinate + Acetoacetyl-CoA  (cytosol)
   Genes: mmi:MMAR_3850 or mmi:MMAR_3851

4. Hydroxymethylglutaryl Coa Synthase, Mitochondrial, EC 2.3.3.10, 4.1.3.5
   H2O + Acetyl-CoA + Acetoacetyl-CoA → CoA + H+ + HMG-CoA  (cytosol)
   Genes: mthn:4412656_00402 or nsr:NS506_04049 or cai:Caci_5351

5. Hydroxymethylglutaryl Coenzyme A Lyase, EC 4.1.3.4
   HMG-CoA → Acetyl-CoA + Acetoacetate  (cytosol)
   Genes: mia:OCU_38740

Genes: mid:MIP_05085, acy:Anacy_5651, mmi:MMAR_3850, mmi:MMAR_3851, mthn:4412656_00402, nsr:NS506_04049, cai:Caci_5351, ade:Adeh_2140, mia:OCU_38740

Subsystem: Synthesis and degradation of ketone bodies